One subsystem of Generated by homology with MetaCyc database (JunGeng/Microbiota-D3), a genome-scale metabolic model of Clostridium sp.: 5 reactions and 4 genes.

reaction | equation | compartment | EC | gene rule | PMID
dUTP diphosphatase;dUTP pyrophosphohydrolase;deoxyuridine 5'-triphosphate nucleotidohydrolase;deoxyuridine triphosphatase | dUTP + H2O => dUMP + diphosphate + H+ | system | 3.6.1.23, 3.6.1.9 | WP_008400192.1 | -
dTMP synthase;thymidylate synthase;5,10-methylenetetrahydrofolate:dUMP C-methyltransferase | dUMP + (-)CH2H4folate => DIHYDROFOLATE-GLU-N + dTMP | system | 2.1.1.45 | WP_008400701.1 | -
thymidylate kinase;dTMP kinase | ATP + dTMP => ADP + dTDP | system | 2.7.4.12, 2.7.4.13, 2.7.4.9 | WP_044945510.1 | -
dTDP kinase | ATP + dTDP => ADP + dTTP | system | 2.7.4.6 | WP_021944968.1 | -
dCDP kinase | ATP + dCDP => ADP + dCTP | system | 2.7.4.6 | WP_021944968.1 | -

Subsystem: pyrimidine deoxyribonucleotides de novo biosynthesis I